Cardiolipin Biosynthesis CL(i-13:0/i-15:0/i-16:0/i-19:0) (SMP0058056, PW058981)

Organism: Homo sapiens
Category: Metabolite Pathway / Disease

Description:
Cardiolipin (CL) is an important component of the inner mitochondrial membrane where it constitutes about 20% of the total lipid composition. It is essential for the optimal function of numerous enzymes that are involved in mitochondrial energy metabolism. (Wikipedia) Cardiolipin biosynthesis occurs mainly in the mitochondria, but there also exists an alternative synthesis route for CDP-diacylglycerol that takes place in the endoplasmic reticulum. This second route may supplement this pathway. All membrane-localized enzymes are coloured dark green in the image. First, dihydroxyacetone phosphate (or glycerone phosphate) from glycolysis is used by the cytosolic enzyme glycerol-3-phosphate dehydrogenase [NAD(+)] to synthesize sn-glycerol 3-phosphate. Second, the mitochondrial outer membrane enzyme glycerol-3-phosphate acyltransferase esterifies an acyl-group to the sn-1 position of sn-glycerol 3-phosphate to form 1-acyl-sn-glycerol 3-phosphate (lysophosphatidic acid or LPA). Third, the enzyme 1-acyl-sn-glycerol-3-phosphate acyltransferase converts LPA into phosphatidic acid (PA or 1,2-diacyl-sn-glycerol 3-phosphate) by esterifying an acyl-group to the sn-2 position of the glycerol backbone. PA is then transferred to the inner mitochondrial membrane to continue cardiolipin synthesis. Fourth, magnesium-dependent phosphatidate cytidylyltransferase catalyzes the conversion of PA into CDP-diacylglycerol. Fifth, CDP-diacylglycerol--glycerol-3-phosphate 3-phosphatidyltransferase synthesizes phosphatidylglycerophosphate (PGP). Sixth, phosphatidylglycerophosphatase and protein-tyrosine phosphatase dephosphorylates PGP to form phosphatidylglycerol (PG). Last, cardiolipin synthase catalyzes the synthesis of cardiolipin by transferring a phosphatidyl group from a second CDP-diacylglycerol to PG. It requires a divalent metal cation cofactor. Newly synthesized cardiolipins undergo remodeling, a process carried out by the enzyme tafazzin. A mutated tafazzin gene disrupts this post-synthetic remodeling and causes Barth syndrome (BTHS), an X-linked human disease (PMID: 16973164). BTHS patients seem to lack acyl specificity and consequently, many potential cardiolipin species can exist (PMID: 16226238).

Proteins:
Phosphatidate cytidylyltransferase 2 (CDS2, O95674); Cardiolipin synthase (CRLS1, Q9UJA2); CDP-diacylglycerol--glycerol-3-phosphate 3-phosphatidyltransferase, mitochondrial (PGS1, Q32NB8); Glycerol-3-phosphate acyltransferase 1, mitochondrial (GPAM, Q9HCL2); Glycerol-3-phosphate dehydrogenase [NAD(+)], cytoplasmic (GPD1, P21695); Phosphatidylglycerophosphatase and protein-tyrosine phosphatase 1 (PTPMT1, Q8WUK0); 1-acyl-sn-glycerol-3-phosphate acyltransferase epsilon (AGPAT5, Q9NUQ2)

Metabolites:
CDP-DG(i-13:0/i-15:0); CDP-DG(i-16:0/i-19:0); CL(i-13:0/i-15:0/i-16:0/i-19:0); Coenzyme A; Cytidine monophosphate; Cytidine triphosphate; Dihydroxyacetone phosphate; Glycerol 3-phosphate; Hydrogen Ion; Isopentadecanoyl-CoA; Isotridecanoyl-CoA; LPA(i-13:0/0:0); NAD; NADH; PA(i-13:0/i-15:0); PG(i-13:0/i-15:0); PGP(i-13:0/i-15:0); Phosphate; Pyrophosphate; Water

Reactions:
1. NADH + Dihydroxyacetone phosphate + Hydrogen Ion => NAD + Glycerol 3-phosphate; enzyme: Glycerol-3-phosphate dehydrogenase [NAD(+)], cytoplasmic (GPD1)
2. Isotridecanoyl-CoA + Glycerol 3-phosphate => Coenzyme A + LPA(i-13:0/0:0); enzyme: Glycerol-3-phosphate acyltransferase 1, mitochondrial (GPAM)
3. LPA(i-13:0/0:0) + Isopentadecanoyl-CoA => Coenzyme A + PA(i-13:0/i-15:0); enzyme: 1-acyl-sn-glycerol-3-phosphate acyltransferase epsilon (AGPAT5)
4. PA(i-13:0/i-15:0) + Cytidine triphosphate => CDP-DG(i-13:0/i-15:0) + Pyrophosphate; enzyme: Phosphatidate cytidylyltransferase 2 (CDS2); EC 2.7.7.41
5. CDP-DG(i-13:0/i-15:0) + Glycerol 3-phosphate => Cytidine monophosphate + PGP(i-13:0/i-15:0); enzyme: CDP-diacylglycerol--glycerol-3-phosphate 3-phosphatidyltransferase, mitochondrial (PGS1); EC 2.7.8.5
6. Water + PGP(i-13:0/i-15:0) => PG(i-13:0/i-15:0) + Phosphate; enzyme: Phosphatidylglycerophosphatase and protein-tyrosine phosphatase 1 (PTPMT1)
7. PG(i-13:0/i-15:0) + CDP-DG(i-16:0/i-19:0) => Cytidine monophosphate + CL(i-13:0/i-15:0/i-16:0/i-19:0); enzyme: Cardiolipin synthase (CRLS1)

Linked pathways:
Glycolysis via Dihydroxyacetone phosphate

References:
PMID 16678169, PMID 21173190, PMID 22409430, PMID 18238778, PMID 16460752, PMID 24549054, PMID 7772607, PMID 14702039, PMID 17974005